B_fragilis_HM_712 (behzadk/ParaGEM): Xylan Metabolism
Organism: an organism or community that the file does not name
4 reactions and 2 genes.
The model file names no subsystems; reactions are grouped by the subsystem or pathway that their identifiers have in BiGG, VMH, KEGG or MetaCyc, so a group may be only a fragment of its pathway.

1. Alpha-glucuronidase, de-branching xylan
   H2O + Xylan (4 backbone units, 1 glcur side chain) <-> D-Glucuronate + Xylotetraose  (cytosol)

2. Exo-xylosidase
   3 H2O + Xylotetraose <-> 4 D-Xylose  (cytosol)
   Genes: EIY51381_1 or EIY54004_1

3. Exo-xylosidase
   2 H2O + Xylotriose <-> 3 D-Xylose  (cytosol)
   Genes: EIY51381_1 or EIY54004_1

4. Exo-xylosidase
   H2O + Xylobiose <-> 2 D-Xylose  (cytosol)
   Genes: EIY51381_1 or EIY54004_1